Gut microbiome atlas model msp_1331: Reactions with no subsystem (part 1 of 2)
Organism: Hafnia paralvei (metagenomic species pangenome msp_1331)
339 reactions.

- Phosphate + PPi → H2O + Triphosphate in the cytosol. Triphosphate phosphohydrolase (EC 3.6.1.25, 3.6.1.1), no gene assigned.
- ADP + H+ + Triphosphate → ATP + PPi in the cytosol. ATP:polyphosphate phosphotransferase (EC 2.7.4.1), no gene assigned.
- AMP + H+ + Triphosphate ⇌ ADP + PPi in the cytosol. adenylate kinase (Inorganic triphosphate) (EC 2.7.4.3), no gene assigned.
- H2O + Adenosine 3-5-bisphosphate → Phosphate + AMP + H+ in the cytosol. Adenosine 3',5'-bisphosphate 3'(2')-phosphohydrolase (EC 3.1.3.7), no gene assigned.
- NH3 + S-Inosyl-L-homocysteine → H2O + S-Adenosyl-homocysteine + H+ in the cytosol. S-Adenosyl-L-homocysteine aminohydrolase (EC 3.5.4.28), no gene assigned.
- 2 S-Adenosyl-L-methionine + 2 H+ + Uroporphyrin III ⇌ 2 S-Adenosyl-homocysteine + Sirohydrochlorin in the cytosol. S-Adenosyl-L-methionine:uroporphyrin-III C-methyltransferase (EC 2.1.1.107), no gene assigned.
- S-Adenosyl-L-methionine + Cobalt-precorrin 2 ⇌ S-Adenosyl-homocysteine + H+ + Cobalt-precorrin 3 in the cytosol. S-adenosyl-L-methionine:cobalt-factor-II C20-methyltransferase (EC 2.1.1.151), no gene assigned.
- 2 S-Adenosyl-L-methionine + Cobalt-precorrin 6B ⇌ CO2 + 2 S-Adenosyl-homocysteine + H+ + Cobalt-precorrin 8 in the cytosol. precorrin-6Y C5,15-methyltransferase (decarboxylating) (EC 2.1.1.132), no gene assigned.
- 2 S-Adenosyl-L-methionine + UroporphyrinogenIII ⇌ 2 S-Adenosyl-homocysteine + 4 H+ + Sirohydrochlorin in the cytosol. uroporphyrinogen methyltransferase (EC 2.1.1.107), no gene assigned.
- Fe2+ + Sirohydrochlorin ⇌ 2 H+ + Siroheme in the cytosol. sirohydrochlorin ferrochelatase, no gene assigned.
- 54.613 H2O + 59.98 ATP + 0.001787 NAD + 4.5e-05 NADH + 0.000335 NADPH + 0.000112 NADP + 0.000168 CoA + 0.01128 NH3 + 0.000223 FAD + 0.000223 Pyridoxal phosphate + 0.000223 S-Adenosyl-L-methionine + 0.000279 Acetyl-CoA + 0.2557 L-Glutamate + 0.000223 Heme + 0.003008 Mn2+ + 0.5953 Glycine + 0.003008 Zn2+ + 0.4991 L-Alanine + 0.2091 GTP + 0.3334 L-Lysine + 0.2342 L-Aspartate + 0.000223 GSH + 0.00376 Sulfate + 0.2874 L-Arginine + 0.1298 CTP + 0.2557 L-Glutamine + 0.2097 L-Serine + 0.000223 TPP + 0.003008 Cu2+ + 0.1493 L-Methionine + 0.1401 UTP + 0.004512 Ca2+ + 0.05523 L-Tryptophan + 0.18 L-Phenylalanine + 0.134 L-Tyrosine + 3.1e-05 Malonyl-CoA + 9.8e-05 Succinyl-CoA + 0.08899 L-Cysteine + 0.000223 Tetrahydrofolate + 0.004512 Cl- + 0.4378 L-Leucine + 0.02481 dATP + 0.03327 Putrescine + 0.0921 L-Histidine + 0.000223 5-10-Methylenetetrahydrofolate + 0.2148 L-Proline + 0.2342 L-Asparagine + 0.003008 Co2+ + 0.4119 L-Valine + 0.2465 L-Threonine + 0.000223 10-Formyltetrahydrofolate + 0.000223 Chorismate + 0.000223 Riboflavin + 0.02561 dGTP + 0.007519 Mg + 0.006744 Spermidine + 0.2823 L-Isoleucine + 0.000223 5-Methyltetrahydrofolate + 0.02561 dCTP + 0.02481 TTP + 0.000223 Siroheme + 5.5e-05 Bactoprenyl diphosphate + 0.006767 Fe2+ + 0.006767 fe3 + 0.001345 two linked disacharide tripeptide murein units (uncrosslinked, middle of chain) + 0.000605 two disacharide linked murein units, tripeptide crosslinked tetrapeptide (A2pm->D-ala) (middle of chain) + 0.005381 two linked disacharide tetrapeptide murein units (uncrosslinked, middle of chain) + 0.005448 two disacharide linked murein units, tetrapeptide corsslinked tetrapeptide (A2pm->D-ala) (middle of chain) + 0.000673 three disacharide linked murein units (tetrapeptide crosslinked tetrapeptide (A2pm->D-ala) & tetrapeptide corsslinked tetrapeptide (A2pm->D-ala)) (middle of chain) → 59.81 ADP + 58.8062 Phosphate + 0.7498 PPi + 59.81 H+ + Biomass in the cytosol. Biomass_Bacteria, no gene assigned.
- H2O + Acetamide → NH3 + Acetate in the cytosol. Acetamide amidohydrolase (EC 3.5.1.4), no gene assigned.
- Selenocysteine + O-Acetylhomoserine ⇌ Acetate + H+ + Selenocystathionine in the cytosol. O-Acetylhomoserine succinate-lyase (adding cysteine) (EC 2.5.1.48), no gene assigned.
- H2O + Selenocystathionine ⇌ NH3 + 2-Oxobutyrate + Selenocysteine in the cytosol. Selenocystathionine Lysteine-lyase (deaminating) (EC 4.4.1.1), no gene assigned.
- 2-Oxobutyrate + 2-Hydroxyethyl-ThPP → TPP + 2-Aceto-2-hydroxybutanoate in the cytosol. (S)-2-Aceto-2-hydroxybutanoate pyruvate-lyase (carboxylating) (EC 2.2.1.6), no gene assigned.
- TPP + ALCTT ⇌ Pyruvate + 2-Hydroxyethyl-ThPP in the cytosol. 2-Acetolactate pyruvate-lyase (carboxylating) (EC 2.2.1.6), no gene assigned.
- H2O + Cystathionine ⇌ NH3 + Pyruvate + Homocysteine in the cytosol. Cystathionine L-homocysteine-lyase (deaminating) (EC 4.4.1.8), no gene assigned.
- CoA + Pyruvate + Oxidizedferredoxin → CO2 + Acetyl-CoA + H+ + Reducedferredoxin in the cytosol. rxn05938 (EC 1.2.7.1), no gene assigned.
- Acetyl-CoA + Spermidine → CoA + H+ + N8-Acetylspermidine in the cytosol. Spermidine acetyltransferase (N8) (EC 2.3.1.57), no gene assigned.
- 2 Acetyl-CoA + Spermine → 2 CoA + 2 H+ + N1,N12-Diacetylspermine in the cytosol. Spermidine acetyltransferase (spermine) (EC 2.3.1.57), no gene assigned.
- Acetyl-CoA + Histone-L-lysine → CoA + Acetylhistone in the cytosol. Acetyl-CoA:histone acetyltransferase (EC 2.3.1.48), no gene assigned.
- 2 L-Glutamate + Oxidizedferredoxin ⇌ 2-Oxoglutarate + L-Glutamine + 2 H+ + Reducedferredoxin in the cytosol. L-Glutamate:ferredoxin oxidoreductase (transaminating) (EC 1.4.7.1), no gene assigned.
- 2-Oxoglutarate + 4-Hydroxy-L-glutamate ⇌ L-Glutamate + 4-Hydroxy-2-oxoglutarate in the cytosol. 4-Hydroxy-L-glutamate:2-oxoglutarate aminotransferase (EC 2.6.1.23, 2.6.1.1), no gene assigned.
- ATP + L-Glutamate + 10-Formyltetrahydrofolate → ADP + Phosphate + H+ + 10-Formyl-THF-L-glutamate in the cytosol. 10-Formyltetrahydrofolate:L-glutamate ligase (ADP-forming) (EC 6.3.2.12, 6.3.2.17), no gene assigned.
- ATP + L-Glutamate + 10-Formyl-THF-L-glutamate → ADP + Phosphate + H+ + 10-Formyl-THF-polyglutamate in the cytosol. 10-Formyltetrahydrofolyl L-glutamate:L-glutamate gamma-ligase (EC 6.3.2.17), no gene assigned.
- L-Glutamate + Aromatic oxo acid → 2-Oxoglutarate + 3 H+ + Aromatic amino acid in the cytosol. Aromatic-amino-acid:2-oxoglutarate aminotransferase (EC 2.6.1.57), no gene assigned.
- CO2 + H+ + Succinyl-CoA + Reducedferredoxin ⇌ CoA + 2-Oxoglutarate + Oxidizedferredoxin in the cytosol. 2-oxoglutarate synthase (rev) (EC 1.2.7.3), no gene assigned.
- 2-Oxoglutarate + D-Lysine ⇌ L-Glutamate + 2-Oxo-6-aminocaproate in the cytosol. D-Lysine:2-oxoglutarate aminotransferase (EC 2.6.1.21), no gene assigned.
- L-Glutamate + H+ + L-3-Cyanoalanine → H2O + CO2 + gamma-Glutamyl-3-aminopropiononitrile in the cytosol. (5-Glutamyl)-peptide:amino-acid 5-glutamyltransferase (EC 2.3.2.2), no gene assigned.
- H2O + R-S-Glutathione ⇌ L-Glutamate + R-S-Alanylglycine in the cytosol. (5-Glutamyl)-peptide:amino-acid 5-glutamyltransferase (EC 2.3.2.2), no gene assigned.
- CoA + 2-Oxobutyrate + Oxidizedferredoxin ⇌ CO2 + H+ + Propionyl-CoA + Reducedferredoxin in the cytosol. 2-oxobutanoate:ferredoxin 2-oxidoreductase (CoA-propionylating) (EC 1.2.7.1, 1.2.7.2), no gene assigned.
- Pyruvate + H+ + Protein N-pros-phosphohistidine → Phosphoenolpyruvate + Protein histidine in the cytosol. Phosphoenolpyruvate:protein-L-histidine N-pros-phosphotransferase (EC 2.7.3.9), no gene assigned.
- Phosphoenolpyruvate + CDP → Pyruvate + CTP in the cytosol. CTP:pyruvate O2-phosphotransferase (EC 2.7.1.40), no gene assigned.
- CoA + Pyruvate + FMN + H+ → CO2 + Acetyl-CoA + FMNH2 in the cytosol. PDH2 (EC 1.2.7.1), no gene assigned.
- 5-10-Methylenetetrahydrofolate + dUMP + FMNH2 ⇌ FMN + Tetrahydrofolate + dTMP in the cytosol. TMDSf (EC 2.1.1.45), no gene assigned.
- NAD + Tetrahydrofolate → NADH + 3 H+ + Folate in the cytosol. 5,6,7,8-Tetrahydrofolate:NAD+ oxidoreductase (EC 1.5.1.3), no gene assigned.
- NADP + Tetrahydrofolate → NADPH + 3 H+ + Folate in the cytosol. 5,6,7,8-Tetrahydrofolate:NADP+ oxidoreductase (EC 1.5.1.3), no gene assigned.
- Pyruvate + dCTP ⇌ Phosphoenolpyruvate + dCDP in the cytosol. rxn90004 (EC 2.7.1.40), no gene assigned.
- UDP + Phosphoenolpyruvate → Pyruvate + UTP in the cytosol. UTP:pyruvate O2-phosphotransferase (EC 2.7.1.40), no gene assigned.
- Pyruvate + TTP ⇌ Phosphoenolpyruvate + dTDP in the cytosol. rxn90005 (EC 2.7.1.40), no gene assigned.
- Phosphoenolpyruvate + IDP → Pyruvate + ITP in the cytosol. ITP:pyruvate O2-phosphotransferase (EC 2.7.1.40), no gene assigned.
- ITP + D-fructose-6-phosphate → IDP + D-fructose-1,6-bisphosphate in the cytosol. ITP:D-fructose-6-phosphate 1-phosphotransferase (EC 2.7.1.11), no gene assigned.
- ITP + Sedoheptulose7-phosphate → IDP + Sedoheptulose 1,7-bisphosphate in the cytosol. ITP:Sedoheptulose 7-phosphate 1-phosphotransferase (EC 2.7.1.11), no gene assigned.
- UTP + D-fructose-6-phosphate → UDP + D-fructose-1,6-bisphosphate in the cytosol. UTP:D-fructose-6-phosphate 1-phosphotransferase (EC 2.7.1.11), no gene assigned.
- UTP + Sedoheptulose7-phosphate → UDP + Sedoheptulose 1,7-bisphosphate in the cytosol. UTP:Sedoheptulose 7-phosphate 1-phosphotransferase (EC 2.7.1.11), no gene assigned.
- UTP + N-Acetyl-D-glucosamine1-phosphate ⇌ PPi + UDP-N-acetyl-D-galactosamine in the cytosol. UDP-N-acetylglucosamine diphosphorylase (EC 2.7.7.23), no gene assigned.
- H2O + UDP-N-acetyl-D-galactosamine → UMP + N-Acetyl-D-galactosamine 1-phosphate in the cytosol. UDP-N-acetyl-D-galactosamine pyrophosphohydrolase (periplasm) (EC 3.6.1.45), no gene assigned.
- Undecaprenylphosphate + UDP-N-acetylmuramoyl-L-alanyl-D-glutamyl-L-lysyl-D-alanyl-D-alanine ⇌ UMP + N-acetylmuramoyl-L-alanyl-D-glutamyl-L-lysyl-D-alanyl-D-alanine-diphosphoundecaprenol in the cytosol. UDPMurAc(oyl-L-Ala-D-gamma-Glu-L-Lys-D-Ala-D-Ala):undecaprenyl- (EC 2.7.8.13), no gene assigned.
- UDP-N-acetylglucosamine + N-acetylmuramoyl-L-alanyl-D-glutamyl-L-lysyl-D-alanyl-D-alanine-diphosphoundecaprenol ⇌ UDP + Undecaprenyl-diphospho-N-acetylmuramoyl-(N-acetylglucosamine)-L-alanyl-D-glutamyl-L-lysyl-D-alanyl-D-alanine in the cytosol. UDP-N-acetylglucosamine-N-acetylmuramyl-(pentapeptide)pyrophosphoryl-undecaprenol N-acetylglucosamine transferase (EC 2.4.1.227), no gene assigned.
- ATP + NH3 + Undecaprenyl-diphospho-N-acetylmuramoyl-(N-acetylglucosamine)-L-alanyl-D-glutamyl-L-lysyl-D-alanyl-D-alanine → ADP + Phosphate + H+ + Undecaprenyl-diphospho-N-acetylmuramoyl-(N-acetylglucosamine)-L-alanyl-D-glutaminyl-L-lysyl-D-alanyl-D-alanine in the cytosol. Undecaprenyl-diphospho-N-acetylmuramoyl-(N-acetylglucosamine)- (EC 6.3.1.2), no gene assigned.
- CTP + D-fructose-6-phosphate → CDP + D-fructose-1,6-bisphosphate in the cytosol. CTP:D-fructose-6-phosphate 1-phosphotransferase (EC 2.7.1.11), no gene assigned.
- CTP + Sedoheptulose7-phosphate → CDP + Sedoheptulose 1,7-bisphosphate in the cytosol. CTP:Sedoheptulose 7-phosphate 1-phosphotransferase (EC 2.7.1.11), no gene assigned.
- CTP + N-Acylneuraminate → PPi + CMP-N-acylneuraminate in the cytosol. CTP:N-acylneuraminate cytidylyltransferase (EC 2.7.7.43), no gene assigned.
- CTP + 1,2-didodecanoyl-sn-glycerol 3-phosphate ⇌ PPi + CDP-1,2-didodecanoylglycerol in the cytosol. CDP-diacylglycerol synthetase (n-C12:0) (EC 2.7.7.41), no gene assigned.
- L-Serine + CDP-1,2-didodecanoylglycerol → CMP + H+ + phosphatidylserine didodecanoyl in the cytosol. Phosphatidylserine syntase (n-C12:0) (EC 2.7.8.8), no gene assigned.
- 2 H+ + phosphatidylserine didodecanoyl ⇌ CO2 + phosphatidylethanolamine didodecanoyl in the cytosol. Phosphatidylserine decarboxylase (n-C12:0) (EC 4.1.1.65), no gene assigned.
- CTP + 1,2-ditetradecanoyl-sn-glycerol 3-phosphate ⇌ PPi + CDP-1,2-ditetradecanoylglycerol in the cytosol. CDP-diacylglycerol synthetase (n-C14:0) (EC 2.7.7.41), no gene assigned.
- L-Serine + CDP-1,2-ditetradecanoylglycerol → CMP + H+ + phosphatidylserine ditetradecanoyl in the cytosol. Phosphatidylserine syntase (n-C14:0) (EC 2.7.8.8), no gene assigned.
- 2 H+ + phosphatidylserine ditetradecanoyl ⇌ CO2 + phosphatidylethanolamine ditetradecanoyl in the cytosol. Phosphatidylserine decarboxylase (n-C14:0) (EC 4.1.1.65), no gene assigned.
- CTP + 1,2-ditetradec-7-enoyl-sn-glycerol 3-phosphate ⇌ PPi + CDP-1,2-ditetradec-7-enoylglycerol in the cytosol. CDP-diacylglycerol synthetase (n-C14:1) (EC 2.7.7.41), no gene assigned.
- L-Serine + CDP-1,2-ditetradec-7-enoylglycerol → CMP + H+ + phosphatidylserine ditetradec-7-enoyl in the cytosol. Phosphatidylserine syntase (n-C14:1) (EC 2.7.8.8), no gene assigned.
- 2 H+ + phosphatidylserine ditetradec-7-enoyl ⇌ CO2 + phosphatidylethanolamine ditetradec-7-enoyl in the cytosol. Phosphatidylserine decarboxylase (n-C14:1) (EC 4.1.1.65), no gene assigned.
- CTP + 1,2-dihexadecanoyl-sn-glycerol 3-phosphate ⇌ PPi + CDP-1,2-dihexadecanoylglycerol in the cytosol. CDP-diacylglycerol synthetase (n-C16:0) (EC 2.7.7.41), no gene assigned.
- L-Serine + CDP-1,2-dihexadecanoylglycerol → CMP + H+ + phosphatidylserine dihexadecanoyl in the cytosol. Phosphatidylserine syntase (n-C16:0) (EC 2.7.8.8), no gene assigned.
- 2 H+ + phosphatidylserine dihexadecanoyl ⇌ CO2 + phosphatidylethanolamine dihexadecanoyl in the cytosol. Phosphatidylserine decarboxylase (n-C16:0) (EC 4.1.1.65), no gene assigned.
- CTP + 1,2-dihexadec-9-enoyl-sn-glycerol 3-phosphate ⇌ PPi + CDP-1,2-dihexadec-9-enoylglycerol in the cytosol. CDP-diacylglycerol synthetase (n-C16:1) (EC 2.7.7.41), no gene assigned.
- L-Serine + CDP-1,2-dihexadec-9-enoylglycerol → CMP + H+ + phosphatidylserine dihexadec-9-enoyl in the cytosol. Phosphatidylserine syntase (n-C16:1) (EC 2.7.8.8), no gene assigned.
- 2 H+ + phosphatidylserine dihexadec-9-enoyl ⇌ CO2 + phosphatidylethanolamine dihexadec-9enoyl in the cytosol. Phosphatidylserine decarboxylase (n-C16:1) (EC 4.1.1.65), no gene assigned.
- CTP + 1,2-dioctadecanoyl-sn-glycerol 3-phosphate ⇌ PPi + CDP-1,2-dioctadecanoylglycerol in the cytosol. CDP-diacylglycerol synthetase (n-C18:0) (EC 2.7.7.41), no gene assigned.
- L-Serine + CDP-1,2-dioctadecanoylglycerol → CMP + H+ + phosphatidylserine dioctadecanoyl in the cytosol. Phosphatidylserine syntase (n-C18:0) (EC 2.7.8.8), no gene assigned.
- 2 H+ + phosphatidylserine dioctadecanoyl ⇌ CO2 + phosphatidylethanolamine dioctadecanoyl in the cytosol. Phosphatidylserine decarboxylase (n-C18:0) (EC 4.1.1.65), no gene assigned.
- CTP + 1,2-dioctadec-11-enoyl-sn-glycerol 3-phosphate ⇌ PPi + CDP-1,2-dioctadec-11-enoylglycerol in the cytosol. CDP-diacylglycerol synthetase (n-C18:1) (EC 2.7.7.41), no gene assigned.
- L-Serine + CDP-1,2-dioctadec-11-enoylglycerol → CMP + H+ + phosphatidylserine dioctadec-11-enoyl in the cytosol. Phosphatidylserine syntase (n-C18:1) (EC 2.7.8.8), no gene assigned.
- 2 H+ + phosphatidylserine dioctadec-11-enoyl ⇌ CO2 + phosphatidylethanolamine dioctadec-11-enoyl in the cytosol. Phosphatidylserine decarboxylase (n-C18:1) (EC 4.1.1.65), no gene assigned.
- CTP + flavodoxin (reduced) ⇌ H2O + dCTP + flavodoxin (oxidized) in the cytosol. ribonucleoside-triphosphate reductase (CTP) (flavodoxin), no gene assigned.
- NADPH + H+ + flavodoxin (oxidized) ⇌ NADP + flavodoxin (reduced) in the cytosol. flavodoxin reductase (NADPH) (EC 1.18.1.2), no gene assigned.
- ATP + flavodoxin (reduced) ⇌ H2O + dATP + flavodoxin (oxidized) in the cytosol. ribonucleoside-triphosphate reductase (ATP) (flavodoxin), no gene assigned.
- H+ + dATP + 3-Phosphoglycerate ⇌ dADP + 1,3-Bisphospho-D-glycerate in the cytosol. rxn90003 (EC 2.7.2.3), no gene assigned.
- H+ + 3-Phosphoglycerate + dGTP ⇌ 1,3-Bisphospho-D-glycerate + dGDP in the cytosol. rxn90002 (EC 2.7.2.3), no gene assigned.
- CTP + Mevalonic acid → CDP + 5-phosphomevalonate in the cytosol. mevalonate kinase (ctp) (EC 2.7.1.36), no gene assigned.
- CTP + L-Cysteine + 4-phosphopantothenate → Phosphate + H+ + CDP + (R)-4'-Phosphopantothenoyl-L-cysteine in the cytosol. phosphopantothenate-cysteine ligase (EC 6.3.2.5), no gene assigned.
- CTP + 1,2-diisoheptadecanoyl-sn-glycerol 3-phosphate ⇌ PPi + CDP-1,2-diisoheptadecanoylglycerol in the cytosol. isoheptadecanoyl-phosphatidate cytidylyltransferase (EC 2.7.7.41), no gene assigned.
- L-Serine + CDP-1,2-diisoheptadecanoylglycerol → CMP + H+ + Diisoheptadecanoylphosphatidylserine in the cytosol. isoheptadecanoyl-CDPdiacylglycerol-serine O-phosphatidyltransferase (EC 2.7.8.8), no gene assigned.
- CTP + 1,2-dianteisoheptadecanoyl-sn-glycerol 3-phosphate ⇌ PPi + CDP-1,2-dianteisoheptadecanoylglycerol in the cytosol. anteisoheptadecanoyl-phosphatidate cytidylyltransferase (EC 2.7.7.41), no gene assigned.
- L-Serine + CDP-1,2-dianteisoheptadecanoylglycerol → CMP + H+ + Dianteisoheptadecanoylphosphatidylserine in the cytosol. anteisoheptadecanoyl-CDPdiacylglycerol-serine O-phosphatidyltransferase (EC 2.7.8.8), no gene assigned.
- CTP + 1,2-diisotetradecanoyl-sn-glycerol 3-phosphate ⇌ PPi + CDP-1,2-diisotetradecanoylglycerol in the cytosol. isotetradecanoyl-phosphatidate cytidylyltransferase (EC 2.7.7.41), no gene assigned.
- L-Serine + CDP-1,2-diisotetradecanoylglycerol → CMP + H+ + Diisotetradecanoylphosphatidylserine in the cytosol. isotetradecanoyl-CDPdiacylglycerol-serine O-phosphatidyltransferase (EC 2.7.8.8), no gene assigned.
- CTP + 1,2-diisopentadecanoyl-sn-glycerol 3-phosphate ⇌ PPi + CDP-1,2-diisopentadecanoylglycerol in the cytosol. isopentadecanoyl-phosphatidate cytidylyltransferase (EC 2.7.7.41), no gene assigned.
- L-Serine + CDP-1,2-diisopentadecanoylglycerol → CMP + H+ + Diisopentadecanoylphosphatidylserine in the cytosol. isopentadecanoyl-CDPdiacylglycerol-serine O-phosphatidyltransferase (EC 2.7.8.8), no gene assigned.
- CTP + 1,2-dianteisopentadecanoyl-sn-glycerol 3-phosphate ⇌ PPi + CDP-1,2-dianteisopentadecanoylglycerol in the cytosol. anteisopentadecanoyl-phosphatidate cytidylyltransferase (EC 2.7.7.41), no gene assigned.
- L-Serine + CDP-1,2-dianteisopentadecanoylglycerol → CMP + H+ + Dianteisopentadecanoylphosphatidylserine in the cytosol. anteisopentadecanoyl-CDPdiacylglycerol-serine O-phosphatidyltransferase (EC 2.7.8.8), no gene assigned.
- CTP + 1,2-diisohexadecanoyl-sn-glycerol 3-phosphate ⇌ PPi + CDP-1,2-diisohexadecanoylglycerol in the cytosol. isohexadecanoyl-phosphatidate cytidylyltransferase (EC 2.7.7.41), no gene assigned.
- L-Serine + CDP-1,2-diisohexadecanoylglycerol → CMP + H+ + Diisohexadecanoylphosphatidylserine in the cytosol. isohexadecanoyl-CDPdiacylglycerol-serine O-phosphatidyltransferase (EC 2.7.8.8), no gene assigned.
- TPP + D-Xylulose5-phosphate ⇌ Glyceraldehyde3-phosphate + 2-(1,2-Dihydroxyethyl)-TPP in the cytosol. D-xylulose-5-phosphate:thiamin diphosphate (EC 2.2.1.1, 2.2.1.3), no gene assigned.
- TPP + Sedoheptulose7-phosphate ⇌ ribose-5-phosphate + 2-(1,2-Dihydroxyethyl)-TPP in the cytosol. D-Sedoheptulose-7-phosphate:thiamin diphosphate (EC 2.2.1.1), no gene assigned.
- CoA + 2-Amino-acetoacetate → Acetyl-CoA + Glycine in the cytosol. Acetyl-CoA:glycine C-acetyltransferase (EC 2.3.1.29), no gene assigned.
- Glycine + H+ + L-Cysteine + D-Xylulose5-phosphate + O-Acetyl-L-homoserine → 3 H2O + CO2 + NH3 + Pyruvate + Acetate + GABA + 4-Methyl-5--2-phosphoethyl-thiazole in the cytosol. thiazole phosphate synthesis (xylulose 5-phosphate), yeast-specific, no gene assigned.
- ATP + D-Fructose → ADP + D-fructose-6-phosphate in the cytosol. ATP:D-fructose 6-phosphotransferase (EC 2.7.1.1, 2.7.1.4), no gene assigned.
- D-glucose-6-phosphate ⇌ D-fructose-6-phosphate in the cytosol. D-Glucose-6-phosphate ketol-isomerase (EC 5.3.1.9), no gene assigned.
- H2O + Glycerone-phosphate → Phosphate + H+ + Glycerone in the cytosol. Glycerone phosphate phosphohydrolase (alkaline optimum) (EC 3.1.3.1), no gene assigned.
- 2 S + Dethiobiotin → BIOT + H2S in the cytosol. Dethiobiotin:sulfur sulfurtransferase (EC 2.8.1.6), no gene assigned.
- ATP + H+ + BIOT + Apo-[acetyl-CoA carboxylase] → PPi + AMP + Holo-[acetyl-CoA carboxylase] in the cytosol. Biotin:apo-[acetyl-CoA:carbondioxide ligase (ADP-forming)] ligase (EC 6.3.4.15), no gene assigned.
- 5-10-Methylenetetrahydrofolate + FADH2 ⇌ FAD + 5-Methyltetrahydrofolate in the cytosol. 5-Methyltetrahyfrofolate:(acceptor) oxidoreductase (EC 1.5.1.20, 1.7.99.5), no gene assigned.
- H2O + Arylsulfate → Sulfate + H+ + Phenol in the cytosol. Phenol sulfate sulfohydrolase (EC 3.1.6.1), no gene assigned.
- H2O + S-Ribosylhomocysteine → D-Ribose + Homocysteine in the cytosol. S-(5-deoxy-D-ribos-5-yl)-L-homocysteine homocysteine-lyase (EC 4.4.1.21), no gene assigned.
- H2O + Lactose-6-phosphate → Phosphate + H+ + LACT in the cytosol. Lactose 6-phosphate galactohydrolase (EC 3.2.1.23), no gene assigned.
- H2O + LACT → D-Glucose + Galactose in the cytosol. Lactose galactohydrolase (EC 3.2.1.108, 3.2.1.23), no gene assigned.
- Maltose + Maltohexaose ⇌ D-Glucose + Maltoheptaose in the cytosol. Amylomaltase (maltohexaose) (EC 2.4.1.25), no gene assigned.
- ATP + D-Glucose → ADP + beta-D-Glucose 6-phosphate in the cytosol. Glucokinase (EC 2.7.1.2), no gene assigned.
- H2O + alpha-Methyl-D-glucoside ⇌ D-Glucose + Methanol in the cytosol. beta-glucosidase (methyl-alpha-D-glucoside) (EC 3.2.1.21), no gene assigned.
- H2O + beta-Methylglucoside ⇌ D-Glucose + Methanol in the cytosol. beta-glucosidase (EC 3.2.1.21), no gene assigned.
- H2O + Protein glutamate methyl ester ⇌ H+ + Methanol + Protein glutamate in the cytosol. Protein-L-glutamate-O4-methyl-ester acylhydrolase (EC 3.1.1.61), no gene assigned.
- S-Adenosyl-L-methionine + Protein glutamate → S-Adenosyl-homocysteine + Protein glutamate methyl ester in the cytosol. S-Adenosyl-L-methionine:protein-L-glutamate O-methyltransferase (EC 2.1.1.80), no gene assigned.
- NAD + Dihydrolipoamide ⇌ NADH + H+ + Lipoamide in the cytosol. Dihydrolipoamide:NAD+ oxidoreductase (EC 1.8.1.4), no gene assigned.
- H2O + O2 + Pyridoxal → 2 H+ + O2- + 4-Pyridoxate in the cytosol. Pyridoxal:oxygen 4-oxidoreductase (EC 1.2.3.1, 1.2.3.8), no gene assigned.
- 2 H+ + O2- + Reduced rubredoxin ⇌ H2O2 + Oxidized rubredoxin in the cytosol. rubredoxin:superoxide oxidoreductase (EC 1.15.1.2), no gene assigned.
- H2O + Pyrimidine 5'-nucleotide → 3 H+ + ribose-5-phosphate + Pyrimidine in the cytosol. Pyrimidine-5'-nucleotide phosphoribo(deoxyribo)hydrolase (EC 3.2.2.10), no gene assigned.
- Phosphate + N-D-Ribosylpyrimidine ⇌ Pyrimidine + Ribose 1-phosphate in the cytosol. Pyrimidine-nucleoside:orthophosphate alpha-D-ribosyltransferase (EC 2.4.2.2), no gene assigned.
- Phosphate + H+ + Nebularine ⇌ Purine + Ribose 1-phosphate in the cytosol. Purine nucleoside:orthophosphate ribosyltransferase (EC 2.4.2.1), no gene assigned.
- H2O + Allantoin → H+ + Allantoate in the cytosol. Allantoin amidohydrolase (EC 3.5.2.5), no gene assigned.
- 2 H2O + 2 H+ + Allantoate → CO2 + 2 NH3 + Ureidoglycolate in the cytosol. allantoate amidohydrolase (EC 3.5.3.9), no gene assigned.
- H2O + NAD + 2-Propyn-1-al → NADH + 2 H+ + Propynoate in the cytosol. 2-Propyn-1-al:NAD+ oxidoreductase (EC 1.2.1.3), no gene assigned.
- dTDPglucose ⇌ dTDP-galactose in the cytosol. dTDPglucose 4-epimerase (EC 5.1.3.2), no gene assigned.
- 2-Oxo-3-hydroxyisovalerate → ALCTT in the cytosol. 2-Acetolactate methylmutase (EC 5.4.99.3, 1.1.1.86), no gene assigned.
- H2O + 3'-Ribonucleotide → Phosphate + H+ + Ribonucleoside in the cytosol. 3'-Ribonucleotide phosphohydrolase (EC 3.1.3.6), no gene assigned.
- H2O + 2',3'-Cyclic nucleotide → Nucleoside 3'-phosphate in the cytosol. Nucleoside-2',3'-cyclic-phosphate 3'-nucleotidohydrolase (EC 3.1.4.16), no gene assigned.
- H2O + Galactosylglycerol → Glycerol + Galactose in the cytosol. Galactosylglycerol galactohydrolase (EC 3.2.1.23), no gene assigned.
- NAD + (S,S)-2,3-Butanediol ⇌ NADH + H+ + (S)-Acetoin in the cytosol. (S,S)-Butane-2,3-diol:NAD+ oxidoreductase (EC 1.1.1.76), no gene assigned.
- H2O + O2 + 3-Oxo-2-methylpropanoate → 2 H+ + O2- + Methylmalonate in the cytosol. (S)-Methylmalonate semialdehyde:oxygen oxidoreductase (EC 1.2.3.1), no gene assigned.
- H2O + N-Acetylmuramoyl-Ala ⇌ L-Alanine + N-Acetyl-D-muramoate in the cytosol. N-Acetylmuramoyl-Ala amidohydrolase (EC 3.5.1.28), no gene assigned.
- L-Alanine + GSH ⇌ Cys-Gly + 5-L-Glutamyl-L-alanine in the cytosol. g-glutamyltransferase (EC 2.3.2.2), no gene assigned.
- H2O + N-Acetylmuramoyl-Ala ⇌ L-Alanine + N-Acetylmuramate in the cytosol. N-Acetylmuramoyl-Ala amidohydrolase (EC 3.5.1.28), no gene assigned.
- Succinylbenzoyl-CoA → CoA + 1-4-Dihydroxy-2-naphthoate in the cytosol. O-Succinylbenzoyl-CoA 1,4-dihydroxy-2-naphthoate-lyase (EC 4.1.3.36), no gene assigned.
- H2O + Globoside → N-Acetyl-D-chondrosamine + Trihexosylceramide in the cytosol. Trihexosylceramide N-acetylhexosaminohydrolase (EC 3.2.1.52), no gene assigned.
- 3-Phospho-D-erythronate ⇌ H2O + Phosphoenol-4-deoxy-3-tetrulosonate in the cytosol. 3-Phospho-D-erythronate hydro-lyase (EC 4.2.1.11), no gene assigned.
- NADP + Phosphate + L-Glutamate1-semialdehyde ⇌ NADPH + L-Glutamyl 1-phosphate in the cytosol. (S)-4-Amino-5-oxopentanoate:NADP+ 5-oxidoreductase (EC 1.2.1.41), no gene assigned.
- H2O + Glycoprotein N-acetyl-D-glucosaminyl-phospho-D-mannose → N-Acetyl-D-glucosamine + Glycoprotein phospho-D-mannose in the cytosol. Glycoprotein-N-acetyl-D-glucosaminyl-phospho-D-mannose (EC 3.1.4.45), no gene assigned.
- UDP-galactose + N-Acetyllactosamine ⇌ UDP + alpha-D-Galactosyl-1,3-beta-D-galactosyl-1,4-N-acetyl-D-glucosamine in the cytosol. UDPgalactose:beta-D-galactosyl-1,4-N-acetyl-D-glucosamine (EC 2.4.1.87), no gene assigned.
- UDP-galactose + beta-D-Galactosyl-beta-1,4-N-acetyl-D-glucosaminylglycopeptide ⇌ UDP + alpha-D-Galactosyl-1,3-D-galactosylbeta-1,4-N-acetyglucosaminyl- glycopeptide in the cytosol. UDPgalactose:beta-D-galactosyl-beta-1,4-N-acetyl-D-glucosaminyl- (EC 2.4.1.87), no gene assigned.
- H2O + ATP + Selenomethionine ⇌ Phosphate + PPi + Se-Adenosylselenomethionine in the cytosol. ATP:L-methione S-adenosyltransferase (EC 2.5.1.6), no gene assigned.
- NAD + 5beta-Cholestane-3alpha,7alpha,26-triol ⇌ NADH + H+ + 3alpha,7alpha-Dihydroxy-5beta-cholestan-26-al in the cytosol. rxn03282 (EC 1.1.1.1), no gene assigned.
- H2O + NAD + 3alpha,7alpha-Dihydroxy-5beta-cholestan-26-al → NADH + 2 H+ + 3alpha,7alpha-Dihydroxy-5beta-cholestanate in the cytosol. 3alpha,7alpha-Dihydroxy-5beta-cholestan-26-al:NAD+ oxidoreductase (EC 1.2.1.3), no gene assigned.
- H2O + 5-Hydroxyindoleacetaldehyde → 3 H+ + 5-Hydroxyindoleacetate in the cytosol. 5-Hydroxyindoleacetaldehyde:oxygen oxidoreductase (EC 1.2.3.1), no gene assigned.
- H2O + Se-Adenosylselenohomocysteine ⇌ Adenosine + Selenohomocysteine in the cytosol. Se-Adenosylselenohomocysteine hydrolase (EC 3.3.1.1), no gene assigned.
- ATP + NH3 + Undecaprenyl-diphospho-N-acetylmuramoyl--N-acetylglucosamine-L-ala-D-glu-meso-2-6-diaminopimeloyl-D-ala-D-ala → ADP + Phosphate + H+ + Undecaprenyl-diphospho-N-acetylmuramoyl-(N-acetylglucosamine)-L-alanyl-D-glutaminyl-meso-2,6-diaminopimeloyl-D-alanyl-D-alanine in the cytosol. Undecaprenyl-diphospho-N-acetylmuramoyl-(N-acetylglucosamine)- (EC 6.3.1.2), no gene assigned.
- H2O + GA1 → Galactose + GA2 in the cytosol. Gal-beta1->3GalNAc-beta1->4Gal-beta1->4Glc-beta1->1'Cer (EC 3.2.1.23), no gene assigned.
- H2O + GA2 → N-Acetyl-D-chondrosamine + LacCer in the cytosol. beta-D-Galactosyl-1,4-beta-D-glucosylceramide (EC 3.2.1.52), no gene assigned.
- HCN + Thioglycol ⇌ H+ + Ethanol + Thiocyanate in the cytosol. Mercaptoethanol:cyanide sulfurtransferase (EC 2.8.1.2), no gene assigned.
- trans-3-Chloro-2-propene-1-ol → 2 H+ + 3-Chloroallyl aldehyde in the cytosol. rxn03548 (EC 1.1.1.1), no gene assigned.
- H2O + 3-Chloroallyl aldehyde → 3 H+ + cis-3-Chloroacrylic acid in the cytosol. ADPglucose:sn-glycerol-3-phosphate 2-beta-D-glucosyltransferase (EC 1.2.1.3), no gene assigned.
- cis-3-Chloro-2-propene-1-ol → 2 H+ + 3-Chloroallyl aldehyde in the cytosol. rxn03549 (EC 1.1.1.1), no gene assigned.
- Isopentenyldiphosphate + all-trans-Hexaprenyl diphosphate → PPi + all-trans-Heptaprenyl diphosphate in the cytosol. trans-hexaprenyltranstransferase (EC 2.5.1.30), no gene assigned.
- NADPH + H+ + 2-Aminomalonate semialdehyde → NADP + L-Serine in the cytosol. L-serine:NADP+ 3-oxidoreductase (EC 1.1.1.276), no gene assigned.
- L-Serine + CDP-diacylglycerol → CMP + phosphatidylserine (Ecoli) in the cytosol. Phosphatidylserine syntase (Ecoli) (EC 2.7.8.8), no gene assigned.
- H+ + phosphatidylserine (Ecoli) → CO2 + Phosphatidylethanolamine (Ecoli) in the cytosol. Phosphatidylserine decarboxylase (Ecoli) (EC 4.1.1.65), no gene assigned.
- Isopentenyldiphosphate + all trans Decaprenyl diphosphate → PPi + Bactoprenyl diphosphate in the cytosol. di-trans,poly-cis-decaprenyl-diphosphate:isopentenyl-diphosphate (EC 2.5.1.31), no gene assigned.
- Undecaprenyl-diphospho-N-acetylmuramoyl--N-acetylglucosamine-L-ala-D-glu-meso-2-6-diaminopimeloyl-D-ala-D-ala + two linked disacharide pentapeptide murein units (uncrosslinked, middle of chain) ⇌ Bactoprenyl diphosphate + three linked disacharide pentapeptide murein units (uncrosslinked, middle of chain) in the cytosol. murein polymerizing transglycosylase 2 (three linked units), no gene assigned.
- three linked disacharide pentapeptide murein units (uncrosslinked, middle of chain) ⇌ 2 D-Alanine + three disacharide linked murein units (pentapeptide crosslinked tetrapeptide (A2pm->D-ala) tetrapeptide corsslinked tetrapeptide (A2pm->D-ala)) (middle of chain) in the cytosol. murein crosslinking transpeptidase 1A:(A2pm->D-ala) (periplasm), no gene assigned.
- H2O + two disacharide linked murein units, pentapeptide crosslinked tetrapeptide (A2pm->D-ala) (middle of chain) ⇌ D-Alanine + two disacharide linked murein units, tetrapeptide corsslinked tetrapeptide (A2pm->D-ala) (middle of chain) in the cytosol. murein D,D-carboxypeptidase (murein5px4p) (periplasm) (EC 3.4.16.4), no gene assigned.
- H2O + three disacharide linked murein units (pentapeptide crosslinked tetrapeptide (A2pm->D-ala) tetrapeptide corsslinked tetrapeptide (A2pm->D-ala)) (middle of chain) ⇌ D-Alanine + three disacharide linked murein units (tetrapeptide crosslinked tetrapeptide (A2pm->D-ala) & tetrapeptide corsslinked tetrapeptide (A2pm->D-ala)) (middle of chain) in the cytosol. murein D,D-carboxypeptidase (murein5px4px4p) (periplasm) (EC 3.4.16.4), no gene assigned.
- H2O + two linked disacharide pentapeptide murein units (uncrosslinked, middle of chain) ⇌ D-Alanine + two linked disacharide pentapeptide and tetrapeptide murein units (uncrosslinked, middle of chain) in the cytosol. murein D,D-carboxypeptidase (murein5p5p) (periplasm) (EC 3.4.16.4), no gene assigned.
- H2O + two linked disacharide pentapeptide and tetrapeptide murein units (uncrosslinked, middle of chain) ⇌ D-Alanine + two linked disacharide tetrapeptide murein units (uncrosslinked, middle of chain) in the cytosol. murein D,D-carboxypeptidase (murein5p4p) (periplasm) (EC 3.4.16.4), no gene assigned.
- H2O + two linked disacharide pentapeptide and tripeptide murein units (uncrosslinked, middle of chain) ⇌ D-Alanine + two linked disacharide tetrapeptide and tripeptide murein units (uncrosslinked, middle of chain) in the cytosol. murein D,D-carboxypeptidase (murein5p3p) (periplasm) (EC 3.4.16.4), no gene assigned.
- H2O + two linked disacharide tetrapeptide murein units (uncrosslinked, middle of chain) ⇌ D-Alanine + two linked disacharide tetrapeptide and tripeptide murein units (uncrosslinked, middle of chain) in the cytosol. murein L,D-carboxypeptidase (murein4p4p) (periplasm) (EC 3.4.17.13), no gene assigned.
- H2O + two linked disacharide tetrapeptide and tripeptide murein units (uncrosslinked, middle of chain) ⇌ D-Alanine + two linked disacharide tripeptide murein units (uncrosslinked, middle of chain) in the cytosol. murein L,D-carboxypeptidase (murein4p3p) (periplasm) (EC 3.4.17.13), no gene assigned.
- H2O + two disacharide linked murein units, pentapeptide crosslinked tetrapeptide (A2pm->D-ala) (middle of chain) ⇌ two linked disacharide pentapeptide and tetrapeptide murein units (uncrosslinked, middle of chain) in the cytosol. murein D,D-endopeptidase (murein5px4p) (periplasm), no gene assigned.
- H2O + 5'-Ribonucleotide → Phosphate + H+ + Ribonucleoside in the cytosol. 5'-ribonucleotide phosphohydrolase (EC 3.1.3.5), no gene assigned.
- Glycerol-3-phosphate + 0.1 Palmitoyl-CoA + 0.03 strcoa + 0.03 Myristoyl-CoA + 0.07 fa11coa + 0.17 fa12coa + 0.01 fa1coa + 0.2 fa3coa + 0.34 fa4coa + 0.05 fa6coa ⇌ CoA + 0.01 1ag3p_BS in the cytosol. G3POA_BS (EC 2.3.1.15), no gene assigned.
- Glycerol-3-phosphate + 0.1 Palmitoyl-CoA + 0.03 strcoa + 0.03 Myristoyl-CoA + 0.07 Iso-C17:0 CoA + 0.17 Anteiso-C17:0 CoA + 0.01 Iso-C14:0 CoA + 0.2 Iso-C15:0 CoA + 0.34 Anteiso-C15:0 CoA + 0.05 Iso-C16:0 CoA ⇌ CoA + 0.01 1ag3p_BS in the cytosol. glycerol-3-phosphate O-acyltransferase (EC 2.3.1.15), no gene assigned.